A KEGG organism pathway
Organism: Ralstonia pseudosolanacearum RS 476 (Prokaryotes > Bacteria > Betaproteobacteria > Ralstonia)
Derived from the reference map by orthology, which does not show that the pathway is active here.
Only part of this genome's gene assignments is listed here. (part 1 of 8)

## Reaction sequence 1
(1) Acetyl-[acyl-carrier protein] + Malonyl-[acyl-carrier protein] <=> Acetoacetyl-[acp]. Acetyl-[acyl-carrier protein] + Malonyl-[acyl-carrier protein] <=> Acetoacetyl-[acp] + CO2 + Acyl-carrier protein (R04355, EC 2.3.1.179, 2.3.1.41). Catalysed by 3-oxoacyl-[acyl-carrier-protein] synthase I: CDC45_02195, CDC45_19410, CDC45_19430; 3-oxoacyl-[acyl-carrier-protein] synthase II: fabF (CDC45_05385), CDC45_19415.
(2) Acetoacetyl-[acp] <=> (3R)-3-Hydroxybutanoyl-[acyl-carrier protein]. (3R)-3-Hydroxybutanoyl-[acyl-carrier protein] + NADP+ <=> Acetoacetyl-[acp] + NADPH + H+ (R04533, EC 1.1.1.100). Catalysed by 3-oxoacyl-[acyl-carrier protein] reductase: CDC45_02235, CDC45_02770, fabG (CDC45_05375), CDC45_11155, fabG (CDC45_11980), CDC45_19135, CDC45_19420.
(3) (3R)-3-Hydroxybutanoyl-[acyl-carrier protein] <=> But-2-enoyl-[acyl-carrier protein]. (3R)-3-Hydroxybutanoyl-[acyl-carrier protein] <=> But-2-enoyl-[acyl-carrier protein] + H2O (R04428, EC 4.2.1.59). Catalysed by 3-hydroxyacyl-[acyl-carrier-protein] dehydratase: fabZ (CDC45_07285).
(4) But-2-enoyl-[acyl-carrier protein] <=> Butyryl-[acp]. Butyryl-[acp] + NAD+ <=> But-2-enoyl-[acyl-carrier protein] + NADH + H+ (R04429, EC 1.3.1.9). Catalysed by enoyl-[acyl-carrier protein] reductase I: CDC45_06020. Alternatively: Butyryl-[acp] + NADP+ <=> But-2-enoyl-[acyl-carrier protein] + NADPH + H+ (R04430, EC 1.3.1.10). Catalysed by enoyl-[acyl-carrier protein] reductase I: CDC45_06020.
(5) Butyryl-[acp] + Malonyl-[acyl-carrier protein] <=> 3-Oxohexanoyl-[acp]. Butyryl-[acp] + Malonyl-[acyl-carrier protein] <=> 3-Oxohexanoyl-[acp] + CO2 + Acyl-carrier protein (R04952, EC 2.3.1.179, 2.3.1.41). Catalysed by 3-oxoacyl-[acyl-carrier-protein] synthase I: CDC45_02195, CDC45_19410, CDC45_19430; 3-oxoacyl-[acyl-carrier-protein] synthase II: fabF, CDC45_19415.
(6) 3-Oxohexanoyl-[acp] <=> (3R)-3-Hydroxyhexanoyl-[acyl-carrier protein]. (3R)-3-Hydroxyhexanoyl-[acyl-carrier protein] + NADP+ <=> 3-Oxohexanoyl-[acp] + NADPH + H+ (R04953, EC 1.1.1.100). Catalysed by 3-oxoacyl-[acyl-carrier protein] reductase: CDC45_02235, CDC45_02770, fabG, CDC45_11155, CDC45_19135, CDC45_19420.
(7) (3R)-3-Hydroxyhexanoyl-[acyl-carrier protein] <=> trans-Hex-2-enoyl-[acp]. (3R)-3-Hydroxyhexanoyl-[acyl-carrier protein] <=> trans-Hex-2-enoyl-[acp] + H2O (R04954, EC 4.2.1.59). Catalysed by 3-hydroxyacyl-[acyl-carrier-protein] dehydratase: fabZ.
(8) trans-Hex-2-enoyl-[acp] <=> Hexanoyl-[acp]. Hexanoyl-[acp] + NAD+ <=> trans-Hex-2-enoyl-[acp] + NADH + H+ (R04955, EC 1.3.1.9). Catalysed by enoyl-[acyl-carrier protein] reductase I: CDC45_06020. Alternatively: Hexanoyl-[acp] + NADP+ <=> trans-Hex-2-enoyl-[acp] + NADPH + H+ (R04956, EC 1.3.1.10). Catalysed by enoyl-[acyl-carrier protein] reductase I: CDC45_06020.
(9) Hexanoyl-[acp] + Malonyl-[acyl-carrier protein] <=> 3-Oxooctanoyl-[acp]. Hexanoyl-[acp] + Malonyl-[acyl-carrier protein] <=> 3-Oxooctanoyl-[acp] + CO2 + Acyl-carrier protein (R04957, EC 2.3.1.179, 2.3.1.41). Catalysed by 3-oxoacyl-[acyl-carrier-protein] synthase I: CDC45_02195, CDC45_19410, CDC45_19430; 3-oxoacyl-[acyl-carrier-protein] synthase II: fabF, CDC45_19415.
(10) 3-Oxooctanoyl-[acp] <=> (3R)-3-Hydroxyoctanoyl-[acyl-carrier protein]. (3R)-3-Hydroxyoctanoyl-[acyl-carrier protein] + NADP+ <=> 3-Oxooctanoyl-[acp] + NADPH + H+ (R04536, EC 1.1.1.100). Catalysed by 3-oxoacyl-[acyl-carrier protein] reductase: CDC45_02235, CDC45_02770, fabG, CDC45_11155, CDC45_19135, CDC45_19420.
(11) (3R)-3-Hydroxyoctanoyl-[acyl-carrier protein] <=> trans-Oct-2-enoyl-[acp]. (3R)-3-Hydroxyoctanoyl-[acyl-carrier protein] <=> trans-Oct-2-enoyl-[acp] + H2O (R04537, EC 4.2.1.59). Catalysed by 3-hydroxyacyl-[acyl-carrier-protein] dehydratase: fabZ.
(12) trans-Oct-2-enoyl-[acp] <=> Octanoyl-[acp]. Octanoyl-[acp] + NAD+ <=> trans-Oct-2-enoyl-[acp] + NADH + H+ (R04958, EC 1.3.1.9). Catalysed by enoyl-[acyl-carrier protein] reductase I: CDC45_06020. Alternatively: Octanoyl-[acp] + NADP+ <=> trans-Oct-2-enoyl-[acp] + NADPH + H+ (R04959, EC 1.3.1.10). Catalysed by enoyl-[acyl-carrier protein] reductase I: CDC45_06020.
(13) Octanoyl-[acp] + Malonyl-[acyl-carrier protein] <=> 3-Oxodecanoyl-[acp]. Octanoyl-[acp] + Malonyl-[acyl-carrier protein] <=> 3-Oxodecanoyl-[acp] + CO2 + Acyl-carrier protein (R04960, EC 2.3.1.179, 2.3.1.41). Catalysed by 3-oxoacyl-[acyl-carrier-protein] synthase I: CDC45_02195, CDC45_19410, CDC45_19430; 3-oxoacyl-[acyl-carrier-protein] synthase II: fabF, CDC45_19415.
(14) 3-Oxodecanoyl-[acp] <=> (3R)-3-Hydroxydecanoyl-[acyl-carrier protein]. (3R)-3-Hydroxydecanoyl-[acyl-carrier protein] + NADP+ <=> 3-Oxodecanoyl-[acp] + NADPH (R04534, EC 1.1.1.100). Catalysed by 3-oxoacyl-[acyl-carrier protein] reductase: CDC45_02235, CDC45_02770, fabG, CDC45_11155, CDC45_19135, CDC45_19420.
(15) (3R)-3-Hydroxydecanoyl-[acyl-carrier protein] <=> trans-Dec-2-enoyl-[acp]. (3R)-3-Hydroxydecanoyl-[acyl-carrier protein] <=> trans-Dec-2-enoyl-[acp] + H2O (R04535, EC 4.2.1.59). Catalysed by 3-hydroxyacyl-[acyl-carrier-protein] dehydratase: fabZ.
(16) trans-Dec-2-enoyl-[acp] <=> Decanoyl-[acp]. Decanoyl-[acp] + NAD+ <=> trans-Dec-2-enoyl-[acp] + NADH + H+ (R04961, EC 1.3.1.9). Catalysed by enoyl-[acyl-carrier protein] reductase I: CDC45_06020. Alternatively: Decanoyl-[acp] + NADP+ <=> trans-Dec-2-enoyl-[acp] + NADPH + H+ (R04962, EC 1.3.1.10). Catalysed by enoyl-[acyl-carrier protein] reductase I: CDC45_06020.
(17) Decanoyl-[acp] + Malonyl-[acyl-carrier protein] <=> 3-Oxododecanoyl-[acp]. Decanoyl-[acp] + Malonyl-[acyl-carrier protein] <=> 3-Oxododecanoyl-[acp] + CO2 + Acyl-carrier protein (R04963, EC 2.3.1.179, 2.3.1.41). Catalysed by 3-oxoacyl-[acyl-carrier-protein] synthase I: CDC45_02195, CDC45_19410, CDC45_19430; 3-oxoacyl-[acyl-carrier-protein] synthase II: fabF, CDC45_19415.
(18) 3-Oxododecanoyl-[acp] <=> (3R)-3-Hydroxydodecanoyl-[acyl-carrier protein]. (3R)-3-Hydroxydodecanoyl-[acyl-carrier protein] + NADP+ <=> 3-Oxododecanoyl-[acp] + NADPH + H+ (R04964, EC 1.1.1.100). Catalysed by 3-oxoacyl-[acyl-carrier protein] reductase: CDC45_02235, CDC45_02770, fabG, CDC45_11155, CDC45_19135, CDC45_19420.
(19) (3R)-3-Hydroxydodecanoyl-[acyl-carrier protein] <=> trans-Dodec-2-enoyl-[acp]. (3R)-3-Hydroxydodecanoyl-[acyl-carrier protein] <=> trans-Dodec-2-enoyl-[acp] + H2O (R04965, EC 4.2.1.59). Catalysed by 3-hydroxyacyl-[acyl-carrier-protein] dehydratase: fabZ.
(20) trans-Dodec-2-enoyl-[acp] <=> Dodecanoyl-[acyl-carrier protein]. Dodecanoyl-[acyl-carrier protein] + NAD+ <=> trans-Dodec-2-enoyl-[acp] + NADH + H+ (R04724, EC 1.3.1.9). Catalysed by enoyl-[acyl-carrier protein] reductase I: CDC45_06020. Alternatively: Dodecanoyl-[acyl-carrier protein] + NADP+ <=> trans-Dodec-2-enoyl-[acp] + NADPH + H+ (R04725, EC 1.3.1.10). Catalysed by enoyl-[acyl-carrier protein] reductase I: CDC45_06020.
(21) Dodecanoyl-[acyl-carrier protein] + Malonyl-[acyl-carrier protein] <=> 3-Oxotetradecanoyl-[acp]. Dodecanoyl-[acyl-carrier protein] + Malonyl-[acyl-carrier protein] <=> 3-Oxotetradecanoyl-[acp] + CO2 + Acyl-carrier protein (R04726, EC 2.3.1.179, 2.3.1.41). Catalysed by 3-oxoacyl-[acyl-carrier-protein] synthase I: CDC45_02195, CDC45_19410, CDC45_19430; 3-oxoacyl-[acyl-carrier-protein] synthase II: fabF, CDC45_19415.
(22) 3-Oxotetradecanoyl-[acp] <=> (3R)-3-Hydroxytetradecanoyl-[acyl-carrier protein]. (3R)-3-Hydroxytetradecanoyl-[acyl-carrier protein] + NADP+ <=> 3-Oxotetradecanoyl-[acp] + NADPH + H+ (R04566, EC 1.1.1.100). Catalysed by 3-oxoacyl-[acyl-carrier protein] reductase: CDC45_02235, CDC45_02770, fabG, CDC45_11155, CDC45_19135, CDC45_19420.
(23) (3R)-3-Hydroxytetradecanoyl-[acyl-carrier protein] <=> trans-Tetradec-2-enoyl-[acp]. (3R)-3-Hydroxytetradecanoyl-[acyl-carrier protein] <=> trans-Tetradec-2-enoyl-[acp] + H2O (R04568, EC 4.2.1.59). Catalysed by 3-hydroxyacyl-[acyl-carrier-protein] dehydratase: fabZ.
(24) trans-Tetradec-2-enoyl-[acp] <=> Tetradecanoyl-[acp]. Tetradecanoyl-[acp] + NAD+ <=> trans-Tetradec-2-enoyl-[acp] + NADH + H+ (R04966, EC 1.3.1.9). Catalysed by enoyl-[acyl-carrier protein] reductase I: CDC45_06020. Alternatively: Tetradecanoyl-[acp] + NADP+ <=> trans-Tetradec-2-enoyl-[acp] + NADPH + H+ (R04967, EC 1.3.1.10). Catalysed by enoyl-[acyl-carrier protein] reductase I: CDC45_06020.
(25) Tetradecanoyl-[acp] + Malonyl-[acyl-carrier protein] <=> 3-Oxohexadecanoyl-[acp]. Tetradecanoyl-[acp] + Malonyl-[acyl-carrier protein] <=> 3-Oxohexadecanoyl-[acp] + CO2 + Acyl-carrier protein (R04968, EC 2.3.1.179, 2.3.1.41). Catalysed by 3-oxoacyl-[acyl-carrier-protein] synthase I: CDC45_02195, CDC45_19410, CDC45_19430; 3-oxoacyl-[acyl-carrier-protein] synthase II: fabF, CDC45_19415.
(26) 3-Oxohexadecanoyl-[acp] <=> (3R)-3-Hydroxypalmitoyl-[acyl-carrier protein]. (3R)-3-Hydroxypalmitoyl-[acyl-carrier protein] + NADP+ <=> 3-Oxohexadecanoyl-[acp] + NADPH + H+ (R04543, EC 1.1.1.100). Catalysed by 3-oxoacyl-[acyl-carrier protein] reductase: CDC45_02235, CDC45_02770, fabG, CDC45_11155, CDC45_19135, CDC45_19420.
(27) (3R)-3-Hydroxypalmitoyl-[acyl-carrier protein] <=> trans-Hexadec-2-enoyl-[acp]. (3R)-3-Hydroxypalmitoyl-[acyl-carrier protein] <=> trans-Hexadec-2-enoyl-[acp] + H2O (R04544, EC 4.2.1.59). Catalysed by 3-hydroxyacyl-[acyl-carrier-protein] dehydratase: fabZ.
(28) trans-Hexadec-2-enoyl-[acp] <=> Hexadecanoyl-[acp]. Hexadecanoyl-[acp] + NAD+ <=> trans-Hexadec-2-enoyl-[acp] + NADH + H+ (R04969, EC 1.3.1.9). Catalysed by enoyl-[acyl-carrier protein] reductase I: CDC45_06020. Alternatively: Hexadecanoyl-[acp] + NADP+ <=> trans-Hexadec-2-enoyl-[acp] + NADPH + H+ (R04970, EC 1.3.1.10). Catalysed by enoyl-[acyl-carrier protein] reductase I: CDC45_06020.

## Reaction sequence 2
(1) Palmitoyl-CoA <=> trans-Hexadec-2-enoyl-CoA. Palmitoyl-CoA + FAD <=> trans-Hexadec-2-enoyl-CoA + FADH2 (R01279, EC 1.3.8.7, 1.3.99.-). Catalysed by acyl-CoA dehydrogenase: CDC45_10330, CDC45_17765; acyl-CoA dehydrogenase: CDC45_02775.
(2) trans-Hexadec-2-enoyl-CoA <=> (S)-3-Hydroxyhexadecanoyl-CoA. (S)-3-Hydroxyhexadecanoyl-CoA <=> trans-Hexadec-2-enoyl-CoA + H2O (R04738, EC 4.2.1.17). Catalysed by enoyl-CoA hydratase: CDC45_14640.
(3) (S)-3-Hydroxyhexadecanoyl-CoA <=> 3-Oxopalmitoyl-CoA. (S)-3-Hydroxyhexadecanoyl-CoA + NAD+ <=> 3-Oxopalmitoyl-CoA + NADH + H+ (R04737, EC 1.1.1.35). Catalysed by 3-hydroxyacyl-CoA dehydrogenase: CDC45_02430, CDC45_09065.
(4) 3-Oxopalmitoyl-CoA <=> Tetradecanoyl-CoA + Acetyl-CoA. Tetradecanoyl-CoA + Acetyl-CoA <=> CoA + 3-Oxopalmitoyl-CoA (R03991, EC 2.3.1.16). Catalysed by acetyl-CoA acyltransferase: CDC45_09075, CDC45_02435.
(5) Tetradecanoyl-CoA <=> trans-Tetradec-2-enoyl-CoA. Tetradecanoyl-CoA + FAD <=> trans-Tetradec-2-enoyl-CoA + FADH2 (R03990, EC 1.3.8.7, 1.3.99.-). Catalysed by acyl-CoA dehydrogenase: CDC45_10330, CDC45_17765; acyl-CoA dehydrogenase: CDC45_02775.
(6) trans-Tetradec-2-enoyl-CoA <=> (S)-3-Hydroxytetradecanoyl-CoA. (S)-3-Hydroxytetradecanoyl-CoA <=> trans-Tetradec-2-enoyl-CoA + H2O (R04740, EC 4.2.1.17). Catalysed by enoyl-CoA hydratase: CDC45_14640.
(7) (S)-3-Hydroxytetradecanoyl-CoA <=> 3-Oxotetradecanoyl-CoA. (S)-3-Hydroxytetradecanoyl-CoA + NAD+ <=> 3-Oxotetradecanoyl-CoA + NADH (R04739, EC 1.1.1.35). Catalysed by 3-hydroxyacyl-CoA dehydrogenase: CDC45_02430, CDC45_09065.
(8) 3-Oxotetradecanoyl-CoA <=> Lauroyl-CoA + Acetyl-CoA. Lauroyl-CoA + Acetyl-CoA <=> CoA + 3-Oxotetradecanoyl-CoA (R03858, EC 2.3.1.16). Catalysed by acetyl-CoA acyltransferase: CDC45_09075, CDC45_02435.
(9) Lauroyl-CoA <=> 2-trans-Dodecenoyl-CoA. Lauroyl-CoA + FAD <=> 2-trans-Dodecenoyl-CoA + FADH2 (R03857, EC 1.3.8.7, 1.3.99.-). Catalysed by acyl-CoA dehydrogenase: CDC45_10330, CDC45_17765; acyl-CoA dehydrogenase: CDC45_02775.
(10) 2-trans-Dodecenoyl-CoA <=> (S)-3-Hydroxydodecanoyl-CoA. (S)-3-Hydroxydodecanoyl-CoA <=> 2-trans-Dodecenoyl-CoA + H2O (R04170, EC 4.2.1.17). Catalysed by enoyl-CoA hydratase: CDC45_14640.
(11) (S)-3-Hydroxydodecanoyl-CoA <=> 3-Oxododecanoyl-CoA. (S)-3-Hydroxydodecanoyl-CoA + NAD+ <=> 3-Oxododecanoyl-CoA + NADH + H+ (R04741, EC 1.1.1.35). Catalysed by 3-hydroxyacyl-CoA dehydrogenase: CDC45_02430, CDC45_09065.
(12) 3-Oxododecanoyl-CoA <=> Decanoyl-CoA + Acetyl-CoA. Decanoyl-CoA + Acetyl-CoA <=> CoA + 3-Oxododecanoyl-CoA (R04742, EC 2.3.1.16). Catalysed by acetyl-CoA acyltransferase: CDC45_09075, CDC45_02435.
(13) Decanoyl-CoA <=> trans-Dec-2-enoyl-CoA. Decanoyl-CoA + FAD <=> trans-Dec-2-enoyl-CoA + FADH2 (R04754, EC 1.3.8.7, 1.3.99.-). Catalysed by acyl-CoA dehydrogenase: CDC45_10330, CDC45_17765; acyl-CoA dehydrogenase: CDC45_02775.
(14) trans-Dec-2-enoyl-CoA <=> (S)-Hydroxydecanoyl-CoA. (S)-Hydroxydecanoyl-CoA <=> trans-Dec-2-enoyl-CoA + H2O (R04744, EC 4.2.1.17). Catalysed by enoyl-CoA hydratase: CDC45_14640.
(15) (S)-Hydroxydecanoyl-CoA <=> 3-Oxodecanoyl-CoA. (S)-Hydroxydecanoyl-CoA + NAD+ <=> 3-Oxodecanoyl-CoA + NADH + H+ (R04743, EC 1.1.1.35). Catalysed by 3-hydroxyacyl-CoA dehydrogenase: CDC45_02430, CDC45_09065.
(16) 3-Oxodecanoyl-CoA <=> Octanoyl-CoA + Acetyl-CoA. Octanoyl-CoA + Acetyl-CoA <=> CoA + 3-Oxodecanoyl-CoA (R03778, EC 2.3.1.16). Catalysed by acetyl-CoA acyltransferase: CDC45_09075, CDC45_02435.
(17) Octanoyl-CoA <=> trans-Oct-2-enoyl-CoA. Octanoyl-CoA + FAD <=> trans-Oct-2-enoyl-CoA + FADH2 (R03777, EC 1.3.8.7, 1.3.99.-). Catalysed by acyl-CoA dehydrogenase: CDC45_10330, CDC45_17765; acyl-CoA dehydrogenase: CDC45_02775.
(18) trans-Oct-2-enoyl-CoA <=> (S)-3-Hydroxyoctanoyl-CoA. (S)-3-Hydroxyoctanoyl-CoA <=> trans-Oct-2-enoyl-CoA + H2O (R04746, EC 4.2.1.17). Catalysed by enoyl-CoA hydratase: CDC45_14640.
(19) (S)-3-Hydroxyoctanoyl-CoA <=> 3-Oxooctanoyl-CoA. (S)-3-Hydroxyoctanoyl-CoA + NAD+ <=> 3-Oxooctanoyl-CoA + NADH + H+ (R04745, EC 1.1.1.35). Catalysed by 3-hydroxyacyl-CoA dehydrogenase: CDC45_02430, CDC45_09065.
(20) 3-Oxooctanoyl-CoA <=> Hexanoyl-CoA + Acetyl-CoA. Hexanoyl-CoA + Acetyl-CoA <=> CoA + 3-Oxooctanoyl-CoA (R04747, EC 2.3.1.16). Catalysed by acetyl-CoA acyltransferase: CDC45_09075, CDC45_02435.
(21) Hexanoyl-CoA <=> trans-Hex-2-enoyl-CoA. Hexanoyl-CoA + FAD <=> trans-Hex-2-enoyl-CoA + FADH2 (R04751, EC 1.3.8.1, 1.3.8.7, 1.3.99.-). Catalysed by butyryl-CoA dehydrogenase: CDC45_01410; acyl-CoA dehydrogenase: CDC45_10330, CDC45_17765; acyl-CoA dehydrogenase: CDC45_02775.
(22) trans-Hex-2-enoyl-CoA <=> (S)-Hydroxyhexanoyl-CoA. (S)-Hydroxyhexanoyl-CoA <=> trans-Hex-2-enoyl-CoA + H2O (R04749, EC 4.2.1.17). Catalysed by enoyl-CoA hydratase: CDC45_14640.
(23) (S)-Hydroxyhexanoyl-CoA <=> 3-Oxohexanoyl-CoA. (S)-Hydroxyhexanoyl-CoA + NAD+ <=> 3-Oxohexanoyl-CoA + NADH + H+ (R04748, EC 1.1.1.35). Catalysed by 3-hydroxyacyl-CoA dehydrogenase: CDC45_02430, CDC45_09065.
(24) 3-Oxohexanoyl-CoA <=> Butanoyl-CoA + Acetyl-CoA. Acetyl-CoA + Butanoyl-CoA <=> CoA + 3-Oxohexanoyl-CoA (R01177, EC 2.3.1.16, 2.3.1.9). Catalysed by acetyl-CoA C-acetyltransferase: CDC45_01420, CDC45_08410, CDC45_08435, CDC45_09075; acetyl-CoA acyltransferase: CDC45_09075, CDC45_02435.
(25) Butanoyl-CoA <=> Crotonoyl-CoA. Butanoyl-CoA + FAD <=> FADH2 + Crotonoyl-CoA (R01175, EC 1.3.8.1, 1.3.8.7, 1.3.99.-). Catalysed by butyryl-CoA dehydrogenase: CDC45_01410; acyl-CoA dehydrogenase: CDC45_10330, CDC45_17765; acyl-CoA dehydrogenase: CDC45_02775.
(26) Crotonoyl-CoA <=> (S)-3-Hydroxybutanoyl-CoA. (S)-3-Hydroxybutanoyl-CoA <=> Crotonoyl-CoA + H2O (R03026, EC 4.2.1.17). Catalysed by enoyl-CoA hydratase: CDC45_14640.
(27) (S)-3-Hydroxybutanoyl-CoA <=> Acetoacetyl-CoA. (S)-3-Hydroxybutanoyl-CoA + NAD+ <=> Acetoacetyl-CoA + NADH + H+ (R01975, EC 1.1.1.35). Catalysed by 3-hydroxyacyl-CoA dehydrogenase: CDC45_02430, CDC45_09065.
(28) Acetoacetyl-CoA <=> Acetyl-CoA. 2 Acetyl-CoA <=> CoA + Acetoacetyl-CoA (R00238, EC 2.3.1.16, 2.3.1.9). Catalysed by acetyl-CoA C-acetyltransferase: CDC45_01420, CDC45_08410, CDC45_08435, CDC45_09075; acetyl-CoA acyltransferase: CDC45_09075, CDC45_02435.

## Reaction sequence 3 (genes listed for only part of it)
(1) GTP <=> Formamidopyrimidine nucleoside triphosphate. GTP + H2O <=> Formamidopyrimidine nucleoside triphosphate (R00428, EC 3.5.4.16). Catalysed by GTP cyclohydrolase IA: CDC45_07140; GTP cyclohydrolase IB: CDC45_11330.
(2) Formamidopyrimidine nucleoside triphosphate <=> 2,5-Diaminopyrimidine nucleoside triphosphate. Formamidopyrimidine nucleoside triphosphate + H2O <=> 2,5-Diaminopyrimidine nucleoside triphosphate + Formate (R05046, EC 3.5.4.16). Catalysed by GTP cyclohydrolase IA: CDC45_07140; GTP cyclohydrolase IB: CDC45_11330.
(3) 2,5-Diaminopyrimidine nucleoside triphosphate <=> 2,5-Diamino-6-(5'-triphosphoryl-3',4'-trihydroxy-2'-oxopentyl)-amino-4-oxopyrimidine (R05048, EC 3.5.4.16). Catalysed by GTP cyclohydrolase IA: CDC45_07140; GTP cyclohydrolase IB: CDC45_11330.
(4) 2,5-Diamino-6-(5'-triphosphoryl-3',4'-trihydroxy-2'-oxopentyl)-amino-4-oxopyrimidine <=> 7,8-Dihydroneopterin 3'-triphosphate. 7,8-Dihydroneopterin 3'-triphosphate + H2O <=> 2,5-Diamino-6-(5'-triphosphoryl-3',4'-trihydroxy-2'-oxopentyl)-amino-4-oxopyrimidine (R04639, EC 3.5.4.16). Catalysed by GTP cyclohydrolase IA: CDC45_07140; GTP cyclohydrolase IB: CDC45_11330.
(5) 7,8-Dihydroneopterin 3'-triphosphate <=> Dihydroneopterin phosphate. 7,8-Dihydroneopterin 3'-triphosphate + H2O <=> Dihydroneopterin phosphate + Diphosphate (R04638, EC 3.6.1.67). Catalysed by dihydroneopterin triphosphate diphosphatase: CDC45_02400.
(6) Dihydroneopterin phosphate <=> 7,8-Dihydroneopterin. Reaction R04621.
Alternative to steps 5-6: 7,8-Dihydroneopterin 3'-triphosphate <=> 7,8-Dihydroneopterin. 7,8-Dihydroneopterin 3'-triphosphate + 3 H2O <=> 7,8-Dihydroneopterin + 3 Orthophosphate (R04620, EC 3.1.3.1). Catalysed by alkaline phosphatase: CDC45_00495, CDC45_00500.
(7) 7,8-Dihydroneopterin <=> 6-(Hydroxymethyl)-7,8-dihydropterin. 7,8-Dihydroneopterin <=> Glycolaldehyde + 6-(Hydroxymethyl)-7,8-dihydropterin (R03504, EC 4.1.2.25). Catalysed by 7,8-dihydroneopterin aldolase/epimerase/oxygenase: CDC45_00795, CDC45_05665, CDC45_17830.
(8) 6-(Hydroxymethyl)-7,8-dihydropterin <=> 6-Hydroxymethyl-7,8-dihydropterin diphosphate. ATP + 6-(Hydroxymethyl)-7,8-dihydropterin <=> AMP + 6-Hydroxymethyl-7,8-dihydropterin diphosphate (R03503, EC 2.7.6.3). Catalysed by 2-amino-4-hydroxy-6-hydroxymethyldihydropteridine diphosphokinase: folK (CDC45_13380).
(9) From the product of step 7: 6-(Hydroxymethyl)-7,8-dihydropterin <=> Dihydropteroate. 6-(Hydroxymethyl)-7,8-dihydropterin + 4-Aminobenzoate <=> Dihydropteroate + H2O (R03066, EC 2.5.1.15). Catalysed by dihydropteroate synthase: folP (CDC45_07835).
(10) From the product of step 8: 6-Hydroxymethyl-7,8-dihydropterin diphosphate <=> Dihydropteroate. 6-Hydroxymethyl-7,8-dihydropterin diphosphate + 4-Aminobenzoate <=> Diphosphate + Dihydropteroate (R03067, EC 2.5.1.15). Catalysed by dihydropteroate synthase: folP.
(11) Dihydropteroate <=> Dihydrofolate. ATP + Dihydropteroate + L-Glutamate <=> ADP + Orthophosphate + Dihydrofolate (R02237, EC 6.3.2.12, 6.3.2.17). Catalysed by dihydrofolate synthase / folylpolyglutamate synthase: CDC45_10125.
(12) Dihydrofolate <=> Tetrahydrofolate. Tetrahydrofolate + NAD+ <=> Dihydrofolate + NADH + H+ (R00936, EC 1.5.1.3). Catalysed by dihydrofolate reductase: CDC45_04855. Alternatively: Tetrahydrofolate + NADP+ <=> Dihydrofolate + NADPH + H+ (R00939, EC 1.5.1.3). Catalysed by dihydrofolate reductase: CDC45_04855.

## Reaction sequence 4
(1) Acetyl-CoA + Oxaloacetate <=> Citrate. Citrate + CoA <=> Acetyl-CoA + H2O + Oxaloacetate (R00351, EC 2.3.3.1, 2.3.3.5). Catalysed by citrate synthase: gltA (CDC45_10185); 2-methylcitrate synthase: CDC45_18190.
(2) Citrate <=> Isocitrate. Citrate <=> cis-Aconitate + H2O (R01325, EC 4.2.1.3). Catalysed by aconitate hydratase 2 / 2-methylisocitrate dehydratase: acnB (CDC45_19280); aconitate hydratase A / 2-methylisocitrate dehydratase: acnA (CDC45_10245), acnA (CDC45_19270). Then: Isocitrate <=> cis-Aconitate + H2O (R01900, EC 4.2.1.3). Catalysed by aconitate hydratase 2 / 2-methylisocitrate dehydratase: acnB; aconitate hydratase A / 2-methylisocitrate dehydratase: acnA. Alternatively: Citrate <=> Isocitrate (R01324, EC 4.2.1.3). Catalysed by aconitate hydratase 2 / 2-methylisocitrate dehydratase: acnB; aconitate hydratase A / 2-methylisocitrate dehydratase: acnA.
(3) Isocitrate <=> 2-Oxoglutarate. Isocitrate + NADP+ <=> Oxalosuccinate + NADPH + H+ (R01899, EC 1.1.1.42). Catalysed by isocitrate dehydrogenase: CDC45_12675. Then: Oxalosuccinate <=> 2-Oxoglutarate + CO2 (R00268, EC 1.1.1.42). Catalysed by isocitrate dehydrogenase: CDC45_12675. Alternatively: Isocitrate + NADP+ <=> 2-Oxoglutarate + CO2 + NADPH + H+ (R00267, EC 1.1.1.42). Catalysed by isocitrate dehydrogenase: CDC45_12675.
(4) 2-Oxoglutarate + Enzyme N6-(lipoyl)lysine => [Dihydrolipoyllysine-residue succinyltransferase] S-succinyldihydrolipoyllysine. 2-Oxoglutarate + Thiamin diphosphate <=> 3-Carboxy-1-hydroxypropyl-ThPP + CO2 (R00621, EC 1.2.4.2). Catalysed by 2-oxoglutarate dehydrogenase E1 component: CDC45_06540, CDC45_24495. Then: 3-Carboxy-1-hydroxypropyl-ThPP + Enzyme N6-(lipoyl)lysine <=> [Dihydrolipoyllysine-residue succinyltransferase] S-succinyldihydrolipoyllysine + Thiamin diphosphate (R03316, EC 1.2.4.2). Catalysed by 2-oxoglutarate dehydrogenase E1 component: CDC45_06540, CDC45_24495. Alternatively: 2-Oxoglutarate + Enzyme N6-(lipoyl)lysine <=> [Dihydrolipoyllysine-residue succinyltransferase] S-succinyldihydrolipoyllysine + CO2 (R01700, EC 1.2.4.2). Catalysed by 2-oxoglutarate dehydrogenase E1 component: CDC45_06540, CDC45_24495.
(5) [Dihydrolipoyllysine-residue succinyltransferase] S-succinyldihydrolipoyllysine => Succinyl-CoA + Enzyme N6-(dihydrolipoyl)lysine. Succinyl-CoA + Enzyme N6-(dihydrolipoyl)lysine <=> CoA + [Dihydrolipoyllysine-residue succinyltransferase] S-succinyldihydrolipoyllysine (R02570, EC 2.3.1.61). Catalysed by 2-oxoglutarate dehydrogenase E2 component (dihydrolipoamide succinyltransferase): CDC45_06545.
(6) Enzyme N6-(dihydrolipoyl)lysine <=> Enzyme N6-(lipoyl)lysine. Enzyme N6-(dihydrolipoyl)lysine + NAD+ <=> Enzyme N6-(lipoyl)lysine + NADH + H+ (R07618, EC 1.8.1.4). Catalysed by dihydrolipoyl dehydrogenase: lpdA (CDC45_06550), lpdA (CDC45_08255).
(7) Succinyl-CoA <=> Succinate. ATP + Succinate + CoA <=> ADP + Orthophosphate + Succinyl-CoA (R00405, EC 6.2.1.5). Catalysed by succinyl-CoA synthetase alpha subunit: CDC45_02875; succinyl-CoA synthetase beta subunit: CDC45_02870.
(8) Succinate <=> Fumarate. Quinone + Succinate <=> Hydroquinone + Fumarate (R02164, EC 1.3.5.1). Catalysed by succinate dehydrogenase flavoprotein subunit: CDC45_10200; succinate dehydrogenase iron-sulfur subunit: sdhB (CDC45_10195); succinate dehydrogenase cytochrome b subunit: sdhC (CDC45_10210); succinate dehydrogenase membrane anchor subunit: sdhD (CDC45_10205).
(9) Fumarate <=> (S)-Malate. (S)-Malate <=> Fumarate + H2O (R01082, EC 4.2.1.2). Catalysed by fumarate hydratase, class I: CDC45_10015; fumarate hydratase, class II: fumC (CDC45_24045).
(10) (S)-Malate <=> Oxaloacetate. (S)-Malate + NAD+ <=> Oxaloacetate + NADH + H+ (R00342, EC 1.1.1.37). Catalysed by malate dehydrogenase: CDC45_10220. Alternatively: (S)-Malate + Quinone <=> Oxaloacetate + Hydroquinone (R00361, EC 1.1.5.4). Catalysed by malate dehydrogenase (quinone): mqo (CDC45_21680).

## Reaction sequence 5
(1) Pyruvate <=> (S)-2-Acetolactate. (S)-2-Acetolactate + CO2 <=> 2 Pyruvate (R00226, EC 2.2.1.6). Catalysed by acetolactate synthase I/II/III large subunit: CDC45_06970, ilvB (CDC45_10600); acetolactate synthase I/III small subunit: CDC45_10595.
(2) (S)-2-Acetolactate <=> 3-Hydroxy-3-methyl-2-oxobutanoic acid (R05071, EC 1.1.1.86). Catalysed by ketol-acid reductoisomerase: CDC45_10590.
(3) 3-Hydroxy-3-methyl-2-oxobutanoic acid => (R)-2,3-Dihydroxy-3-methylbutanoate. (R)-2,3-Dihydroxy-3-methylbutanoate + NADP+ <=> 3-Hydroxy-3-methyl-2-oxobutanoic acid + NADPH + H+ (R04440, EC 1.1.1.86). Catalysed by ketol-acid reductoisomerase: CDC45_10590.
Alternative to steps 2-3: (S)-2-Acetolactate => (R)-2,3-Dihydroxy-3-methylbutanoate. (R)-2,3-Dihydroxy-3-methylbutanoate + NADP+ <=> (S)-2-Acetolactate + NADPH + H+ (R04439, EC 1.1.1.86). Catalysed by ketol-acid reductoisomerase: CDC45_10590.
(4) (R)-2,3-Dihydroxy-3-methylbutanoate <=> 3-Methyl-2-oxobutanoic acid. (R)-2,3-Dihydroxy-3-methylbutanoate <=> 3-Methyl-2-oxobutanoic acid + H2O (R04441, EC 4.2.1.9). Catalysed by dihydroxy-acid dehydratase: ilvD (CDC45_12280).
(5) 3-Methyl-2-oxobutanoic acid <=> L-Valine. L-Valine + 2-Oxoglutarate <=> 3-Methyl-2-oxobutanoic acid + L-Glutamate (R01214, EC 2.6.1.42). Catalysed by branched-chain amino acid aminotransferase: CDC45_02935, CDC45_24300, CDC45_24465.
(6) New starting compound: 2-Oxobutanoate <=> (S)-2-Aceto-2-hydroxybutanoate. Pyruvate + 2-Oxobutanoate <=> (S)-2-Aceto-2-hydroxybutanoate + CO2 (R08648, EC 2.2.1.6). Catalysed by acetolactate synthase I/II/III large subunit: CDC45_06970, ilvB; acetolactate synthase I/III small subunit: CDC45_10595.
(7) (S)-2-Aceto-2-hydroxybutanoate <=> (R)-3-Hydroxy-3-methyl-2-oxopentanoate (R05069, EC 1.1.1.86). Catalysed by ketol-acid reductoisomerase: CDC45_10590.
(8) (R)-3-Hydroxy-3-methyl-2-oxopentanoate => (R)-2,3-Dihydroxy-3-methylpentanoate. (R)-2,3-Dihydroxy-3-methylpentanoate + NADP+ <=> (R)-3-Hydroxy-3-methyl-2-oxopentanoate + NADPH + H+ (R05068, EC 1.1.1.86). Catalysed by ketol-acid reductoisomerase: CDC45_10590.
(9) (R)-2,3-Dihydroxy-3-methylpentanoate <=> (S)-3-Methyl-2-oxopentanoic acid. (R)-2,3-Dihydroxy-3-methylpentanoate <=> (S)-3-Methyl-2-oxopentanoic acid + H2O (R05070, EC 4.2.1.9). Catalysed by dihydroxy-acid dehydratase: ilvD.
(10) (S)-3-Methyl-2-oxopentanoic acid <=> L-Isoleucine. L-Isoleucine + 2-Oxoglutarate <=> (S)-3-Methyl-2-oxopentanoic acid + L-Glutamate (R02199, EC 2.6.1.42). Catalysed by branched-chain amino acid aminotransferase: CDC45_02935, CDC45_24300, CDC45_24465.

## Reaction sequence 6
(1) 5-Phospho-alpha-D-ribose 1-diphosphate + L-Glutamine <=> 5-Phosphoribosylamine. 5-Phosphoribosylamine + Diphosphate + L-Glutamate <=> L-Glutamine + 5-Phospho-alpha-D-ribose 1-diphosphate + H2O (R01072, EC 2.4.2.14). Catalysed by amidophosphoribosyltransferase: CDC45_10110.
(2) 5-Phosphoribosylamine <=> 5'-Phosphoribosylglycinamide. ATP + 5-Phosphoribosylamine + Glycine <=> ADP + Orthophosphate + 5'-Phosphoribosylglycinamide (R04144, EC 6.3.4.13). Catalysed by phosphoribosylamine---glycine ligase: CDC45_11180.
(3) 5'-Phosphoribosylglycinamide <=> 5'-Phosphoribosyl-N-formylglycinamide. 10-Formyltetrahydrofolate + 5'-Phosphoribosylglycinamide <=> Tetrahydrofolate + 5'-Phosphoribosyl-N-formylglycinamide (R04325, EC 2.1.2.2). Catalysed by phosphoribosylglycinamide formyltransferase 1: CDC45_12495.
(4) 5'-Phosphoribosyl-N-formylglycinamide <=> 2-(Formamido)-N1-(5'-phosphoribosyl)acetamidine. ATP + 5'-Phosphoribosyl-N-formylglycinamide + L-Glutamine + H2O <=> ADP + Orthophosphate + 2-(Formamido)-N1-(5'-phosphoribosyl)acetamidine + L-Glutamate (R04463, EC 6.3.5.3). Catalysed by phosphoribosylformylglycinamidine synthase: CDC45_08890.
(5) 2-(Formamido)-N1-(5'-phosphoribosyl)acetamidine <=> Aminoimidazole ribotide. ATP + 2-(Formamido)-N1-(5'-phosphoribosyl)acetamidine <=> ADP + Orthophosphate + Aminoimidazole ribotide (R04208, EC 6.3.3.1). Catalysed by phosphoribosylformylglycinamidine cyclo-ligase: CDC45_13355.
(6) Aminoimidazole ribotide <=> 5-Carboxyamino-1-(5-phospho-D-ribosyl)imidazole. ATP + Aminoimidazole ribotide + HCO3- <=> ADP + Orthophosphate + 5-Carboxyamino-1-(5-phospho-D-ribosyl)imidazole (R07404, EC 6.3.4.18). Catalysed by 5-(carboxyamino)imidazole ribonucleotide synthase: CDC45_02980.
(7) 5-Carboxyamino-1-(5-phospho-D-ribosyl)imidazole <=> 1-(5-Phospho-D-ribosyl)-5-amino-4-imidazolecarboxylate (R07405, EC 5.4.99.18). Catalysed by 5-(carboxyamino)imidazole ribonucleotide mutase: purE (CDC45_02975).
(8) 1-(5-Phospho-D-ribosyl)-5-amino-4-imidazolecarboxylate <=> 1-(5'-Phosphoribosyl)-5-amino-4-(N-succinocarboxamide)-imidazole. ATP + 1-(5-Phospho-D-ribosyl)-5-amino-4-imidazolecarboxylate + L-Aspartate <=> ADP + Orthophosphate + 1-(5'-Phosphoribosyl)-5-amino-4-(N-succinocarboxamide)-imidazole (R04591, EC 6.3.2.6). Catalysed by phosphoribosylaminoimidazole-succinocarboxamide synthase: CDC45_02970.
(9) 1-(5'-Phosphoribosyl)-5-amino-4-(N-succinocarboxamide)-imidazole <=> 1-(5'-Phosphoribosyl)-5-amino-4-imidazolecarboxamide. 1-(5'-Phosphoribosyl)-5-amino-4-(N-succinocarboxamide)-imidazole <=> Fumarate + 1-(5'-Phosphoribosyl)-5-amino-4-imidazolecarboxamide (R04559, EC 4.3.2.2). Catalysed by adenylosuccinate lyase: CDC45_13855.
(10) 1-(5'-Phosphoribosyl)-5-amino-4-imidazolecarboxamide <=> 1-(5'-Phosphoribosyl)-5-formamido-4-imidazolecarboxamide. 10-Formyltetrahydrofolate + 1-(5'-Phosphoribosyl)-5-amino-4-imidazolecarboxamide <=> Tetrahydrofolate + 1-(5'-Phosphoribosyl)-5-formamido-4-imidazolecarboxamide (R04560, EC 2.1.2.3). Catalysed by phosphoribosylaminoimidazolecarboxamide formyltransferase / IMP cyclohydrolase: CDC45_02590.
(11) 1-(5'-Phosphoribosyl)-5-formamido-4-imidazolecarboxamide <=> IMP. IMP + H2O <=> 1-(5'-Phosphoribosyl)-5-formamido-4-imidazolecarboxamide (R01127, EC 3.5.4.10). Catalysed by phosphoribosylaminoimidazolecarboxamide formyltransferase / IMP cyclohydrolase: CDC45_02590.

## Reaction sequence 7
(1) L-Aspartate <=> 4-Phospho-L-aspartate. ATP + L-Aspartate <=> ADP + 4-Phospho-L-aspartate (R00480, EC 2.7.2.4). Catalysed by aspartate kinase: CDC45_06010.
(2) 4-Phospho-L-aspartate <=> L-Aspartate 4-semialdehyde. L-Aspartate 4-semialdehyde + Orthophosphate + NADP+ <=> 4-Phospho-L-aspartate + NADPH + H+ (R02291, EC 1.2.1.11). Catalysed by aspartate-semialdehyde dehydrogenase: asd (CDC45_10165).
(3) L-Aspartate 4-semialdehyde <=> (2S,4S)-4-Hydroxy-2,3,4,5-tetrahydrodipicolinate. L-Aspartate 4-semialdehyde + Pyruvate <=> (2S,4S)-4-Hydroxy-2,3,4,5-tetrahydrodipicolinate + H2O (R10147, EC 4.3.3.7). Catalysed by 4-hydroxy-tetrahydrodipicolinate synthase: dapA (CDC45_03445), CDC45_05875, CDC45_10775.
(4) (2S,4S)-4-Hydroxy-2,3,4,5-tetrahydrodipicolinate <=> 2,3,4,5-Tetrahydrodipicolinate. 2,3,4,5-Tetrahydrodipicolinate + NAD+ + H2O <=> (2S,4S)-4-Hydroxy-2,3,4,5-tetrahydrodipicolinate + NADH + H+ (R04198, EC 1.17.1.8). Catalysed by 4-hydroxy-tetrahydrodipicolinate reductase: CDC45_13980. Alternatively: 2,3,4,5-Tetrahydrodipicolinate + NADP+ + H2O <=> (2S,4S)-4-Hydroxy-2,3,4,5-tetrahydrodipicolinate + NADPH + H+ (R04199, EC 1.17.1.8). Catalysed by 4-hydroxy-tetrahydrodipicolinate reductase: CDC45_13980.
(5) 2,3,4,5-Tetrahydrodipicolinate <=> N-Succinyl-2-L-amino-6-oxoheptanedioate. Succinyl-CoA + 2,3,4,5-Tetrahydrodipicolinate + H2O <=> CoA + N-Succinyl-2-L-amino-6-oxoheptanedioate (R04365, EC 2.3.1.117). Catalysed by 2,3,4,5-tetrahydropyridine-2,6-dicarboxylate N-succinyltransferase: dapD (CDC45_07170).
(6) N-Succinyl-2-L-amino-6-oxoheptanedioate <=> N-Succinyl-LL-2,6-diaminoheptanedioate. N-Succinyl-LL-2,6-diaminoheptanedioate + 2-Oxoglutarate <=> N-Succinyl-2-L-amino-6-oxoheptanedioate + L-Glutamate (R04475, EC 2.6.1.17). Catalysed by acetylornithine/N-succinyldiaminopimelate aminotransferase: CDC45_12400; N-succinyldiaminopimelate aminotransferase: CDC45_07175.
(7) N-Succinyl-LL-2,6-diaminoheptanedioate <=> LL-2,6-Diaminoheptanedioate. N-Succinyl-LL-2,6-diaminoheptanedioate + H2O <=> Succinate + LL-2,6-Diaminoheptanedioate (R02734, EC 3.5.1.18). Catalysed by succinyl-diaminopimelate desuccinylase: CDC45_07155.
(8) LL-2,6-Diaminoheptanedioate <=> meso-2,6-Diaminoheptanedioate (R02735, EC 5.1.1.7). Catalysed by diaminopimelate epimerase: CDC45_00695.
(9) meso-2,6-Diaminoheptanedioate <=> L-Lysine. meso-2,6-Diaminoheptanedioate <=> L-Lysine + CO2 (R00451, EC 4.1.1.20). Catalysed by diaminopimelate decarboxylase: lysA (CDC45_15190).

## Reaction sequence 8
(1) L-Aspartate <=> 4-Phospho-L-aspartate. Reaction R00480 (CDC45_06010), as in step 1 of reaction sequence 7.
(2) 4-Phospho-L-aspartate <=> L-Aspartate 4-semialdehyde. Reaction R02291 (asd), as in step 2 of reaction sequence 7.

Name of this pathway: Metabolic pathways - Ralstonia pseudosolanacearum RS 476
KEGG pathway rpu01100
Class: Pathway map
